Cardiolipin Biosynthesis CL(i-12:0/a-13:0/i-16:0/a-15:0)[rac] (SMP0589277)

Organism: Rattus norvegicus
Category: Metabolite Pathway / Metabolic
Propagated by homology from SMP0357103

Description:
Cardiolipin (CL) is an important component of the inner mitochondrial membrane where it constitutes about 20% of the total lipid composition. It is essential for the optimal function of numerous enzymes that are involved in mitochondrial energy metabolism (Wikipedia). Cardiolipin biosynthesis occurs mainly in the mitochondria, but there also exists an alternative synthesis route for CDP-diacylglycerol that takes place in the endoplasmic reticulum. This second route may supplement this pathway. All membrane-localized enzymes are coloured dark green in the image. First, dihydroxyacetone phosphate (or glycerone phosphate) from glycolysis is used by the cytosolic enzyme glycerol-3-phosphate dehydrogenase [NAD(+)] to synthesize sn-glycerol 3-phosphate. Second, the mitochondrial outer membrane enzyme glycerol-3-phosphate acyltransferase esterifies an acyl-group to the sn-1 position of sn-glycerol 3-phosphate to form 1-acyl-sn-glycerol 3-phosphate (lysophosphatidic acid or LPA). Third, the enzyme 1-acyl-sn-glycerol-3-phosphate acyltransferase converts LPA into phosphatidic acid (PA or 1,2-diacyl-sn-glycerol 3-phosphate) by esterifying an acyl-group to the sn-2 position of the glycerol backbone. PA is then transferred to the inner mitochondrial membrane to continue cardiolipin synthesis. Fourth, magnesium-dependent phosphatidate cytidylyltransferase catalyzes the conversion of PA into CDP-diacylglycerol. Fifth, CDP-diacylglycerol--glycerol-3-phosphate 3-phosphatidyltransferase synthesizes phosphatidylglycerophosphate (PGP). Sixth, phosphatidylglycerophosphatase and protein-tyrosine phosphatase dephosphorylates PGP to form phosphatidylglycerol (PG). Last, cardiolipin synthase catalyzes the synthesis of cardiolipin by transferring a phosphatidyl group from a second CDP-diacylglycerol to PG. It requires a divalent metal cation cofactor.

References:
PMID 15057822, PMID 22673903, PMID 15489334, PMID 15632090